ecYeastGEM_Std (SysBioChalmers/workshops): Fructose and mannose metabolism
Organism: Saccharomyces cerevisiae S288C
46 reactions and 20 genes.

1. D-sorbitol dehydrogenase (D-fructose producing) (arm)
   D-glucitol + NAD => pmet_r_0323  (cytoplasm)
   Genes: SOR2 or SOR1

2. D-sorbitol dehydrogenase (D-fructose producing) (No1)
   pmet_r_0323 + 1.7253e-06 prot_Q07786 => D-fructose + H+ + NADH  (cytoplasm)
   Genes: SOR2

3. hexokinase (D-fructose:ATP) (arm)
   ATP + D-fructose => pmet_r_0533  (cytoplasm)
   Genes: NGK1 or HXK1 or HXK2

4. hexokinase (D-fructose:ATP) (No1)
   pmet_r_0533 + 4.4587e-06 prot_Q06204 => ADP + D-fructose 6-phosphate + H+  (cytoplasm)
   Genes: NGK1

5. 6-phosphofructo-2-kinase (arm)
   ATP + D-fructose 6-phosphate => pmet_r_0090  (cytoplasm)
   Genes: PFK26 or PFK27

6. 6-phosphofructo-2-kinase (No1)
   pmet_r_0090 + 0.0019841 prot_P40433 => ADP + beta-D-fructose 2,6-bisphosphate + H+  (cytoplasm)
   Genes: PFK26

7. fructose-2,6-bisphosphate 2-phosphatase (arm)
   beta-D-fructose 2,6-bisphosphate + H2O => pmet_r_0448  (cytoplasm)
   Genes: YLR345W or FBP26

8. fructose-2,6-bisphosphate 2-phosphatase (No1)
   pmet_r_0448 + 2.1368e-05 prot_Q06137 => D-fructose 6-phosphate + phosphate  (cytoplasm)
   Genes: YLR345W

9. phosphofructokinase (arm)
   ATP + D-fructose 6-phosphate => pmet_r_0886  (cytoplasm)
   Genes: PFK2 or (PFK1 and PFK2)

10. phosphofructokinase (No1)
   pmet_r_0886 + 7.7809e-07 prot_P16862 => ADP + D-fructose 1,6-bisphosphate + H+  (cytoplasm)
   Genes: PFK2

11. fructose-bisphosphatase (No1)
   D-fructose 1,6-bisphosphate + H2O + 3.9853e-06 prot_P09201 => D-fructose 6-phosphate + phosphate  (cytoplasm)
   Genes: FBP1

12. mannose-6-phosphate isomerase (reversible) (No1)
   D-fructose 6-phosphate + 1.9701e-06 prot_P29952 => D-mannose 6-phosphate  (cytoplasm)
   Genes: PMI40

13. mannose-6-phosphate isomerase (No1)
   D-mannose 6-phosphate + 1.3889e-05 prot_P29952 => D-fructose 6-phosphate  (cytoplasm)
   Genes: PMI40

14. phosphomannomutase (reversible) (No1)
   D-mannose 6-phosphate + 0.0003367 prot_P07283 => D-mannose 1-phosphate  (cytoplasm)
   Genes: SEC53

15. mannose-1-phosphate guanylyltransferase (No1)
   D-mannose 1-phosphate + GTP + H+ + 1.418e-06 prot_P41940 => diphosphate + GDP-alpha-D-mannose  (cytoplasm)
   Genes: PSA1

16. phosphomannomutase (No1)
   D-mannose 1-phosphate + 6.3131e-05 prot_P07283 => D-mannose 6-phosphate  (cytoplasm)
   Genes: SEC53

17. fructose-bisphosphate aldolase (No1)
   D-fructose 1,6-bisphosphate + 8.547e-06 prot_P14540 => dihydroxyacetone phosphate + glyceraldehyde 3-phosphate  (cytoplasm)
   Genes: FBA1

18. triose-phosphate isomerase (No1)
   dihydroxyacetone phosphate + 3.2067e-08 prot_P00942 => glyceraldehyde 3-phosphate  (cytoplasm)
   Genes: TPI1

19. fructose-bisphosphate aldolase (reversible) (No1)
   dihydroxyacetone phosphate + glyceraldehyde 3-phosphate + 8.547e-06 prot_P14540 => D-fructose 1,6-bisphosphate  (cytoplasm)
   Genes: FBA1

20. triose-phosphate isomerase (reversible) (No1)
   glyceraldehyde 3-phosphate + 3.2067e-08 prot_P00942 => dihydroxyacetone phosphate  (cytoplasm)
   Genes: TPI1

21. D-fructose 1-phosphate D-glyceraldehyde-3-phosphate-lyase (reversible) (No1)
   D-glyceraldehyde + dihydroxyacetone phosphate => D-fructose 1-phosphate  (cytoplasm)
   Genes: FBA1

22. D-fructose 1-phosphate D-glyceraldehyde-3-phosphate-lyase (No1)
   D-fructose 1-phosphate => D-glyceraldehyde + dihydroxyacetone phosphate  (cytoplasm)
   Genes: FBA1

23. sedoheptulose 1,7-bisphosphate D-glyceraldehyde-3-phosphate-lyase (reversible) (No1)
   D-erythrose 4-phosphate + dihydroxyacetone phosphate => sedoheptulose 1,7-bisphosphate  (cytoplasm)
   Genes: FBA1

24. sedoheptulose 1,7-bisphosphate D-glyceraldehyde-3-phosphate-lyase (No1)
   sedoheptulose 1,7-bisphosphate => D-erythrose 4-phosphate + dihydroxyacetone phosphate  (cytoplasm)
   Genes: FBA1

25. phosphofructokinase (No2)
   pmet_r_0886 + 4.3268e-07 prot_P16862 + 4.3268e-07 prot_P16861 => ADP + D-fructose 1,6-bisphosphate + H+  (cytoplasm)
   Genes: PFK1 and PFK2

26. fructose-2,6-bisphosphate 2-phosphatase (No2)
   pmet_r_0448 + 0.0027778 prot_P32604 => D-fructose 6-phosphate + phosphate  (cytoplasm)
   Genes: FBP26

27. 6-phosphofructo-2-kinase (No2)
   pmet_r_0090 + 0.0019841 prot_Q12471 => ADP + beta-D-fructose 2,6-bisphosphate + H+  (cytoplasm)
   Genes: PFK27

28. hexokinase (D-fructose:ATP) (No2)
   pmet_r_0533 + 1.0138e-06 prot_P04806 => ADP + D-fructose 6-phosphate + H+  (cytoplasm)
   Genes: HXK1

29. hexokinase (D-fructose:ATP) (No3)
   pmet_r_0533 + 2.1924e-06 prot_P04807 => ADP + D-fructose 6-phosphate + H+  (cytoplasm)
   Genes: HXK2

30. D-sorbitol dehydrogenase (D-fructose producing) (No2)
   pmet_r_0323 + 1.7253e-06 prot_P35497 => D-fructose + H+ + NADH  (cytoplasm)
   Genes: SOR1

31. dihydroxyacetone kinase (arm)
   ATP + glycerone => pmet_r_0354  (cytoplasm)
   Genes: DAK2 or DAK1

32. dihydroxyacetone kinase (No1)
   pmet_r_0354 + 1.1564e-05 prot_P43550 => ADP + dihydroxyacetone phosphate + H+  (cytoplasm)
   Genes: DAK2

33. dihydroxyacetone kinase (No2)
   pmet_r_0354 + 1.1564e-05 prot_P54838 => ADP + dihydroxyacetone phosphate + H+  (cytoplasm)
   Genes: DAK1

34. hexokinase (D-glucose:ATP) (arm)
   ATP + D-glucose => pmet_r_0534  (cytoplasm)
   Genes: NGK1 or GLK1 or HXK1 or HXK2

35. hexokinase (D-glucose:ATP) (No1)
   0.00016633 prot_Q06204 + pmet_r_0534 => ADP + D-glucose 6-phosphate + H+  (cytoplasm)
   Genes: NGK1

36. hexokinase (D-glucose:ATP) (No2)
   pmet_r_0534 + 1.0138e-06 prot_P17709 => ADP + D-glucose 6-phosphate + H+  (cytoplasm)
   Genes: GLK1

37. hexokinase (D-glucose:ATP) (No3)
   1.0138e-06 prot_P04806 + pmet_r_0534 => ADP + D-glucose 6-phosphate + H+  (cytoplasm)
   Genes: HXK1

38. hexokinase (D-glucose:ATP) (No4)
   2.1924e-06 prot_P04807 + pmet_r_0534 => ADP + D-glucose 6-phosphate + H+  (cytoplasm)
   Genes: HXK2

39. hexokinase (D-mannose:ATP) (arm)
   ATP + D-mannose => pmet_r_0535  (cytoplasm)
   Genes: NGK1 or HXK1 or HXK2

40. hexokinase (D-mannose:ATP) (No1)
   4.4587e-06 prot_Q06204 + pmet_r_0535 => ADP + D-mannose 6-phosphate + H+  (cytoplasm)
   Genes: NGK1

41. hexokinase (D-mannose:ATP) (No2)
   1.0138e-06 prot_P04806 + pmet_r_0535 => ADP + D-mannose 6-phosphate + H+  (cytoplasm)
   Genes: HXK1

42. hexokinase (D-mannose:ATP) (No3)
   2.1924e-06 prot_P04807 + pmet_r_0535 => ADP + D-mannose 6-phosphate + H+  (cytoplasm)
   Genes: HXK2

43. L-sorbitol dehydrogenase (L-sorbose-producing) (No1)
   L-glucitol + NAD + 1.7253e-06 prot_P35497 => H+ + L-sorbose + NADH  (cytoplasm)
   Genes: SOR1

44. phosphofructokinase (s7p) (arm)
   ATP + sedoheptulose 7-phosphate => pmet_r_0887  (cytoplasm)
   Genes: PFK2 or (PFK1 and PFK2)

45. phosphofructokinase (s7p) (No1)
   7.7809e-07 prot_P16862 + pmet_r_0887 => ADP + H+ + sedoheptulose 1,7-bisphosphate  (cytoplasm)
   Genes: PFK2

46. phosphofructokinase (s7p) (No2)
   4.3268e-07 prot_P16862 + 4.3268e-07 prot_P16861 + pmet_r_0887 => ADP + H+ + sedoheptulose 1,7-bisphosphate  (cytoplasm)
   Genes: PFK1 and PFK2

Genes: PFK26, PFK27, FBA1, SOR2, SOR1, DAK2, DAK1, YLR345W, FBP26, FBP1, NGK1, HXK1, HXK2, GLK1, PSA1, PMI40, PFK2, PFK1, SEC53, TPI1